Unassigned in Kluyvera cryocrescens L2
Subsystem of AGORA2 Kluyvera cryocrescens L2, a genome-scale metabolic model of Kluyvera cryocrescens L2, version 2.01. It holds 5 reactions and 4 genes.
Reactions are grouped by the subsystem they have in other AGORA2 strains.

reaction | equation | compartment | EC | gene rule | PMID
r0318i: Propanoate:CoA ligase (AMP-forming) irreversible | ATP + H+ + Propionate => Propinol adenylate + Diphosphate | cytoplasm | - | KP80_RS01750 | -
r0220: Propinol Adenylate:Coa Ligase (AMP-Forming) Ec:6.2.1.17 Ec:6.2.1.1 | Propinol adenylate + CoA <=> AMP + H+ + Propanoyl-CoA | cytoplasm | 6.2.1.17 | KP80_RS01750 | -
r0339: ATP:(R)-Glycerate 3-Phosphotransferase Ec:2.7.1.31 | ATP + D-glycerate => 3-Phospho-D-glycerate + ADP + H+ | cytoplasm | 2.7.1.31 | KP80_RS11030 or KP80_RS03120 | -
r0422: Isocitrate:NADP+ Oxidoreductase (Decarboxylating) Ec:1.1.1.42 | Isocitrate + NADP+ <=> oxalatosuccinate(3-) + H+ + NADPH | cytoplasm | 1.1.1.42 | KP80_RS01245 | -
r0082: Oxalosuccinate:NADP+ Oxidoreductase (Decarboxylating) Ec:1.1.1.42 | oxalatosuccinate(3-) + H+ => 2-Oxoglutarate + CO2 | cytoplasm | 1.1.1.42 | KP80_RS01245 | -